Gut microbiome atlas model msp_1300c: Nitrotoluene degradation
Organism: Christensenella minuta (metagenomic species pangenome msp_1300c)
3 reactions.
The model file names no subsystems; reactions are grouped by the subsystem or pathway that their identifiers have in BiGG, VMH, KEGG or MetaCyc, so a group may be only a fragment of its pathway.

reaction | equation | compartment | EC | gene rule | PMID
rxn07804 | 2 NADPH + 2 H+ + Trinitrotoluene → H2O + 2 NADP + 4-Hydroxylamino-2,6-dinitrotoluene | cytosol | 1.-.-.- | - | -
rxn07807 | 2 NADH + 2 H+ + Trinitrotoluene → H2O + 2 NAD + 4-Hydroxylamino-2,6-dinitrotoluene | cytosol | 1.-.-.- | - | -
rxn07832 | 2 NADH + 2 H+ + Trinitrotoluene ⇌ H2O + 2 NAD + 2-Hydroxylamino-4,6-dinitrotoluene | cytosol | 1.-.-.- | - | -